# 2-Oxocarboxylic acid metabolism - Microbacterium sp. PAMC22086
KEGG pathway mipp01210
Organism: Microbacterium sp. PAMC22086 (Prokaryotes > Bacteria > Actinomycetota > Microbacterium)
Genes are placed on KEGG's reference pathway by orthology. The organism may not use every step.
Only part of this genome's gene assignments is listed here.
Class: Pathway map

Reactions:
N-Acetyl-L-glutamate 5-phosphate => N-Acetyl-L-glutamate 5-semialdehyde. N-Acetyl-L-glutamate 5-semialdehyde + Orthophosphate + NADP+ <=> N-Acetyl-L-glutamate 5-phosphate + NADPH + H+ (R03443, EC 1.2.1.38). Catalysed by N-acetyl-gamma-glutamyl-phosphate reductase: argC (KY497_14660).
2-Oxoglutarate => Succinyl-CoA. 2-Oxoglutarate + CoA + NAD+ <=> Succinyl-CoA + CO2 + NADH + H+ (R08549, EC 1.2.1.105). Catalysed by dihydrolipoyl dehydrogenase: lpdA (KY497_12630), lpdA (KY497_14005).
2-Oxoadipate => Glutaryl-CoA. 2-Oxoadipate + CoA + NAD+ <=> Glutaryl-CoA + CO2 + NADH + H+ (R01933, EC 1.2.1.-). Catalysed by dihydrolipoyl dehydrogenase: lpdA.
Pyruvate => Acetyl-CoA. Pyruvate + CoA + NAD+ <=> Acetyl-CoA + CO2 + NADH + H+ (R00209, EC 1.2.1.104). Catalysed by dihydrolipoyl dehydrogenase: lpdA.
3-Methyl-2-oxobutanoic acid => 2-Methylpropanoyl-CoA. 3-Methyl-2-oxobutanoic acid + CoA + NAD+ <=> 2-Methylpropanoyl-CoA + CO2 + NADH + H+ (R01210, EC 1.2.1.25). Catalysed by dihydrolipoyl dehydrogenase: lpdA.
(S)-3-Methyl-2-oxopentanoic acid => (S)-2-Methylbutanoyl-CoA. (S)-3-Methyl-2-oxopentanoic acid + CoA + NAD+ <=> (S)-2-Methylbutanoyl-CoA + CO2 + NADH + H+ (R03171, EC 1.2.1.25). Catalysed by dihydrolipoyl dehydrogenase: lpdA.
4-Methyl-2-oxopentanoate => 3-Methylbutanoyl-CoA. 4-Methyl-2-oxopentanoate + CoA + NAD+ <=> 3-Methylbutanoyl-CoA + CO2 + NADH + H+ (R01651, EC 1.2.1.25). Catalysed by dihydrolipoyl dehydrogenase: lpdA.
